R_gnavus (DriesClose/Validation-PaRMMoSaHN): D-xylose degradation IV
Organism: an organism or community that the file does not name
4 reactions and 4 genes.

reaction | equation | compartment | EC | gene rule | PMID
Glycolate:NADP+ oxidoreductase | NADP + Glycolate <-> H+ + Glyoxalate + NADPH | cytosol | 1.1.1.26 | BPNJPA_06635 | -
Glycolate:NAD+ oxidoreductase | NAD + Glycolate -> H+ + Glyoxalate + NADH | cytosol | 1.1.1.26 | BPNJPA_06635 or BPNJPA_10675 | -
D-Glycerate:NAD+ 2-oxidoreductase | NAD + Glycerate <-> H+ + NADH + Hydroxypyruvate | cytosol | 1.1.1.26 | BPNJPA_06635 or BPNJPA_10675 | -
D-Xylonate hydro-lyase | D-Xylonate -> H2O + 2-Dehydro-3-deoxy-D-xylonate | cytosol | 4.2.1.82 | BPNJPA_06200 or BPNJPA_09130 | -